Sulfur metabolism - Burkholderia cenocepacia J2315
KEGG pathway bcj00920
Organism: Burkholderia cenocepacia J2315 (Prokaryotes > Bacteria > Betaproteobacteria > Burkholderia)
Genes are placed on KEGG's reference pathway by orthology. The organism may not use every step.
Class: Metabolism > Energy metabolism

Sulfur is an essential element for life and the metabolism of organic sulfur compounds plays an important role in the global sulfur cycle. Sulfur occurs in various oxidation states ranging from +6 in sulfate to -2 in sulfide (H2S). Sulfate reduction can occur in both an energy consuming assimilatory pathway and an energy producing dissimilatory pathway. The assimilatory pathway, which is found in a wide range of organisms, produces reduced sulfur compounds for the biosynthesis of S-containing amino acids and does not lead to direct excretion of sulfide. In the dissimilatory pathway, which is restricted to obligatory anaerobic bacterial and archaeal lineages, sulfate (or sulfur) is the terminal electron acceptor of the respiratory chain producing large quantities of inorganic sulfide. Both pathways start from the activation of sulfate by reaction with ATP to form adenylyl sulfate (APS). In the assimilatory pathway APS is converted to 3'-phosphoadenylyl sulfate (PAPS) and then reduced to sulfite, and sulfite is further reduced to sulfide by the assimilatory sulfite reductase. In the dissimilatory pathway APS is directly reduced to sulfite, and sulfite is further reduced to sulfide by the dissimilatory sulfite reductase. The capacity for oxidation of sulfur is quite widespread among bacteria and archaea, comprising phototrophs and chemolithoautotrophs. The SOX (sulfur-oxidation) system is a well-known sulfur oxidation pathway and is found in both photosynthetic and non-photosynthetic sulfur-oxidizing bacteria. Green sulfur bacteria and purple sulfur bacteria carry out anoxygenic photosynthesis with reduced sulfur compounds such as sulfide and elemental sulfur, as well as thiosulfate (in some species with the SOX system), as the electron donor for photoautotrophic growth. In some chemolithoautotrophic sulfur oxidizers (such as Thiobacillus denitrificans), it has been suggested that dissimilatory sulfur reduction enzymes operate in the reverse direction, forming a sulfur oxidation pathway from sulfite to APS and then to sulfate.

Assimilatory sulfate reduction, sulfate => H2S (module M00176, complete in this genome)
1) Sulfate <=> Adenylyl sulfate. ATP + Sulfate <=> Diphosphate + Adenylyl sulfate (R00529, EC 2.7.7.4). Catalysed by bifunctional enzyme CysN/CysC: cysNC (BCAL2260); sulfate adenylyltransferase subunit 1: cysN (BCAL2681); sulfate adenylyltransferase subunit 2: cysD2 (BCAL2259), cysD1 (BCAL2682).
2) Adenylyl sulfate => 3'-Phosphoadenylyl sulfate. ATP + Adenylyl sulfate <=> ADP + 3'-Phosphoadenylyl sulfate (R00509, EC 2.7.1.25). Catalysed by adenylylsulfate kinase: cysC (BCAL3216); bifunctional enzyme CysN/CysC: cysNC.
3) 3'-Phosphoadenylyl sulfate => Sulfite. Thioredoxin + 3'-Phosphoadenylyl sulfate <=> Thioredoxin disulfide + Sulfite + Adenosine 3',5'-bisphosphate (R02021, EC 1.8.4.8). Catalysed by phosphoadenosine phosphosulfate reductase: cysH (BCAL2683).
4) Sulfite <=> Hydrogen sulfide. Hydrogen sulfide + 3 NADP+ + 3 H2O <=> Sulfite + 3 NADPH + 3 H+ (R00858, EC 1.8.1.2). Catalysed by sulfite reductase (NADPH) flavoprotein alpha-component: BCAM1683; sulfite reductase (NADPH) hemoprotein beta-component: cysI (BCAL2685), BCAM1676.

Dimethylsulfoniopropionate (DMSP) degradation, demethylation pathway, DMSP => methanethiol (module M00990, partly present)
1) S,S-Dimethyl-beta-propiothetin => 3-(Methylthio)propanoate. Reaction R10333. No gene is listed for this step.
2) 3-(Methylthio)propanoate => 3-(Methylthio)propanoyl-CoA. ATP + 3-(Methylthio)propanoate + CoA <=> AMP + Diphosphate + 3-(Methylthio)propanoyl-CoA (R10820, EC 6.2.1.44). Catalysed by 3-(methylthio)propionyl---CoA ligase: BCAL1980, BCAM1423.
3) 3-(Methylthio)propanoyl-CoA => 3-(Methylthio)acryloyl-CoA. 3-(Methylthio)propanoyl-CoA + Acceptor <=> 3-(Methylthio)acryloyl-CoA + Reduced acceptor (R11130, EC 1.3.99.41). Catalysed by 3-(methylsulfanyl)propanoyl-CoA dehydrogenase: BCAL0884, BCAS0610.
4) 3-(Methylthio)acryloyl-CoA => Methanethiol + Acetaldehyde. Reaction R10936. No gene is listed for this step.

Further reactions
- L-Serine => O-Acetyl-L-serine. L-Serine + Acetyl-CoA <=> O-Acetyl-L-serine + CoA (R00586, EC 2.3.1.30). Catalysed by serine O-acetyltransferase: BCAL2155, srpH (BCAM0053), BCAM0540.
- Thiosulfate => Tetrathionate. 2 Thiosulfate + 2 Ferricytochrome c <=> Tetrathionate + 2 Ferrocytochrome c (R00029, EC 1.8.2.2). Catalysed by thiosulfate dehydrogenase: BCAM2443.
- Thiosulfate => Sulfate. Thiosulfate + 5 H2O + 8 Ferricytochrome c <=> 2 Sulfate + 8 Ferrocytochrome c + 10 H+ (R10151). Catalysed by sulfane dehydrogenase subunit SoxC: BCAS0416; S-disulfanyl-L-cysteine oxidoreductase SoxD: BCAS0417.
- O-Succinyl-L-homoserine + Hydrogen sulfide => Succinate + L-Homocysteine. O-Succinyl-L-homoserine + Hydrogen sulfide <=> L-Homocysteine + Succinate (R01288, EC 2.5.1.-). Catalysed by O-succinylhomoserine sulfhydrylase: metZ (BCAM0999).
- Hydrogen sulfide => Polysulfide. n Hydrogen sulfide + n Quinone <=> Polysulfide + n Hydroquinone (R10152, EC 1.8.5.4). Catalysed by sulfide:quinone oxidoreductase: BCAL1819.
- Sulfite => Sulfate. Sulfite + Quinone + H2O <=> Sulfate + Hydroquinone (R11487, EC 1.8.5.6). Catalysed by sulfite dehydrogenase (quinone) subunit SoeA: BCAM1174; sulfite dehydrogenase (quinone) subunit SoeB: BCAM1175; sulfite dehydrogenase (quinone) subunit SoeC: dmsC (BCAM1176).
- Methanethiol => Hydrogen sulfide. Methanethiol + Oxygen + H2O <=> Hydrogen sulfide + Formaldehyde + Hydrogen peroxide (R01851, EC 1.8.3.4). Catalysed by methanethiol oxidase: BCAL2786.
- Thiosulfate => Sulfite. Thiosulfate + Cyanide ion <=> Sulfite + Thiocyanate (R01931, EC 2.8.1.1). Catalysed by thiosulfate/3-mercaptopyruvate sulfurtransferase: BCAM0907.
- L-Homoserine => O-Succinyl-L-homoserine. Succinyl-CoA + L-Homoserine <=> CoA + O-Succinyl-L-homoserine (R01777, EC 2.3.1.46). Catalysed by homoserine O-acetyltransferase/O-succinyltransferase: metX (BCAL0493).
- Alkanesulfonate => Sulfite. Alkanesulfonate + Reduced FMN + Oxygen <=> Aldehyde + FMN + Sulfite + H2O (R07210, EC 1.14.14.5). Catalysed by FMN reductase: BCAM2415, msuE (BCAS0053); alkanesulfonate monooxygenase: ssuD (BCAL1619), BCAM0557, BCAM1391, BCAM1565.
- Dimethyl sulfone => Methanesulfonic acid. Dimethyl sulfone + 2 Reduced FMN + 2 Oxygen <=> Methanesulfonic acid + Formaldehyde + 2 FMN + 2 H2O (R10203, EC 1.14.14.35). Catalysed by dimethylsulfone monooxygenase: BCAS0054.
- Methanesulfonic acid => Sulfite. Methanesulfonic acid + Reduced FMN + Oxygen <=> FMN + Sulfite + H2O + Formaldehyde (R10206, EC 1.14.14.34, 1.14.14.5). Catalysed by FMN reductase: BCAM2415, msuE; alkanesulfonate monooxygenase: ssuD, BCAM0557, BCAM1391, BCAM1565.

Other genes on the map
- sbp (BCAL0645): sulfate-binding protein precursor [K02048]
- sbp (BCAL1652): sulfate-binding protein precursor [K23163]
- cysT (BCAL1653): sulfate transport system permease protein [K02046]
- cysW (BCAL1654): sulfate transport system permease protein [K02047]
- cysA (BCAL1655): sulfate ABC transporter ATP-binding protein [K02045; EC 7.3.2.3]
- tauA (BCAL0711): periplasmic component of taurine ABC transporter [K15551]
- tauC (BCAL0713): permease component of taurine ABC transporter [K15552]
- tauB (BCAL0712): taurine ABC transporter ATP-binding protein [K10831; EC 7.6.2.7]
- BCAL1552: putative extracellular substrate-binding protein [K15553]
- BCAL2051: putative extracellular subtrate-binding protein [K15553]
- BCAL3500: putative transport protein [K15553]
- BCAM0555: putative transport system component [K15553]
- BCAM0619: putative membrane protein [K15553]
- BCAM1118: putative membrane protein [K15553]
- BCAM1126: putative exported protein [K15553]
- BCAM1130: conserved hypothetical protein [K15553]
- BCAM1385: putative sulfonates ABC transporter substrate-binding protein [K15553]
- BCAM1389: conserved hypothetical protein [K15553]
- BCAM1566: putative substrate-binding protein [K15553]
- BCAS0342: putative exported protein [K15553]
- BCAS0413: putative exported protein [K15553]
- BCAS0425: putative exported protein [K15553]
- BCAS0769: putative periplasmic solute-binding protein [K15553]
- ssuC (BCAL1620): aliphatic sulfonates transport permease protein [K15554]
- BCAL2052: binding-protein-dependent transport system inner membrane protein [K15554]
- BCAL3498: binding-protein-dependent transport systems inner membrane component [K15554]
- BCAM0553: putative ABC transporter system permease [K15554]
- BCAM0554: putative ABC transporter system permease [K15554]
- BCAM1124: putative ABC transporter system permease [K15554]
- BCAM1125: putative ABC transporter system permease [K15554]
- BCAM1388: putative sulfonates ABC transporter permease protein [K15554]
- BCAS0341: putative binding-protein-dependent transport system component [K15554]
- BCAS0420: putative binding-protein-dependent transport system component [K15554]
- ssuB (BCAL1621): aliphatic sulfonates ABC transporter ATP-binding protein [K15555; EC 7.6.2.14]
- BCAL2053: ABC transporter ATP-binding protein [K15555; EC 7.6.2.14]
- BCAL3499: ABC transporter ATP-binding protein [K15555; EC 7.6.2.14]
- BCAM1123: ABC transporter ATP-binding protein [K15555; EC 7.6.2.14]
- BCAM1387: putative sulfonate ABC transporter ATP-binding protein [K15555; EC 7.6.2.14]
- BCAS0340: ABC transporter ATP-binding protein [K15555; EC 7.6.2.14]

Compounds on the reference map, across all species
Acetate; Succinate; 3'-Phosphoadenylyl sulfate; Adenosine 3',5'-bisphosphate; Sulfate; L-Serine; L-Methionine; Acetaldehyde; Sulfur; Sulfite; L-Cysteine; L-Homocysteine; Adenylyl sulfate; Taurine; L-Homoserine; Hydrogen sulfide; Thiosulfate; Methanethiol; Acrylic acid; Dimethyl sulfide; Propenoyl-CoA; O-Acetyl-L-serine; 3-Hydroxypropanoate; O-Succinyl-L-homoserine; 4-Methylthio-2-oxobutanoic acid; Trithionate; Tetrathionate; S-Methyl-L-methionine; 2-(Methylthio)ethanesulfonate; S,S-Dimethyl-beta-propiothetin; 3-(Methylthio)propanoate; Dimethyl sulfone; Dimethyl sulfoxide; Methanesulfonic acid; Alkanesulfonate; S-Sulfanylglutathione; Polysulfide; 3-(Methylthio)propanoyl-CoA; 3-(Methylthio)acryloyl-CoA; (2R)-2-Hydroxy-4-(methylsulfanyl)butanoate; (2R)-4-(Dimethylsulfaniumyl)-2-hydroxybutanoate; Protein-trisulfide; 3-Aminopropyl(dimethyl)sulfanium; 3-Dimethylsulfoniopropionaldehyde

Modules complete in this genome
- Assimilatory sulfate reduction, sulfate => H2S (M00176)

Related pathways
- Glycine, serine and threonine metabolism; Cysteine and methionine metabolism; Propanoate metabolism; Methane metabolism; Other carbon fixation pathways
